Organism: Rattus norvegicus
Category: Metabolic

Reactions and transport
1. NADH + Dihydroxyacetone phosphate + Hydrogen Ion => NAD + Glycerol 3-phosphate; catalyst: Glycerol-3-phosphate dehydrogenase [NAD(+)], cytoplasmic (Gpd1l)
2. Glycerol 3-phosphate + cis-Vaccenoyl-CoA => Coenzyme A + LPA(18:1(11Z)/0:0); catalyst: Glycerol-3-phosphate acyltransferase 2, mitochondrial (Gpat2)
3. Transport: LPA(18:1(11Z)/0:0) [Mitochondrial Outer Membrane] => LPA(18:1(11Z)/0:0) [Endoplasmic Reticulum Membrane]
4. gamma-Linolenoyl-CoA + LPA(18:1(11Z)/0:0) => Coenzyme A + PA(18:1(11Z)/18:3(6Z,9Z,12Z)); catalyst: 1-acylglycerol-3-phosphate O-acyltransferase 1
5. PA(18:1(11Z)/18:3(6Z,9Z,12Z)) + Water => DG(18:1(11Z)/18:3(6Z,9Z,12Z)/0:0) + Phosphate; catalyst: Lipin 2
6. Gondoyl-CoA + DG(18:1(11Z)/18:3(6Z,9Z,12Z)/0:0) => Coenzyme A + TG(18:1(11Z)/18:3(6Z,9Z,12Z)/20:1(11Z)); catalyst: Diacylglycerol O-acyltransferase (Dgat1)

Linked pathways
Glycolysis via Dihydroxyacetone phosphate

Proteins
Glycerol-3-phosphate dehydrogenase [NAD(+)] (Gpd1l, D3ZAP9); Glycerol-3-phosphate acyltransferase 2, mitochondrial (Gpat2, D3ZI76); 1-acylglycerol-3-phosphate O-acyltransferase 1; Lipin 2; Diacylglycerol O-acyltransferase 1 (Dgat1, Q9ERM3)

Metabolites
Coenzyme A; DG(18:1(11Z)/18:3(6Z,9Z,12Z)/0:0); Dihydroxyacetone phosphate; Glycerol 3-phosphate; Gondoyl-CoA; Hydrogen Ion; LPA(18:1(11Z)/0:0); NAD; NADH; PA(18:1(11Z)/18:3(6Z,9Z,12Z)); Phosphate; TG(18:1(11Z)/18:3(6Z,9Z,12Z)/20:1(11Z)); Water; cis-Vaccenoyl-CoA; gamma-Linolenoyl-CoA

Summary
A triglyceride (TG, triacylglycerol, TAG, or triacylglyceride) is an ester derived from glycerol and three fatty acids. Triglycerides are the main constituents of body fat in humans and other animals, as well as vegetable fat. They are also present in the blood to enable the bidirectional transference of adipose fat and blood glucose from the liver, and are a major component of human skin oils (Wikipedia). De novo biosynthesis of triglycerides is also known as the phosphatidic acid pathway, and it is mainly associated with the liver and adipose tissue. All membrane-localized enzymes are coloured dark green in the image. First, dihydroxyacetone phosphate (or glycerone phosphate) from glycolysis is used by the cytosolic enzyme glycerol-3-phosphate dehydrogenase [NAD(+)] to synthesize sn-glycerol 3-phosphate. Second, the mitochondrial outer membrane enzyme glycerol-3-phosphate acyltransferase esterifies an acyl-group to the sn-1 position of sn-glycerol 3-phosphate to form 1-acyl-sn-glycerol 3-phosphate (lysophosphatidic acid or LPA). The next three steps are localized to the endoplasmic reticulum membrane. The enzyme 1-acyl-sn-glycerol-3-phosphate acyltransferase converts LPA into phosphatidic acid (1,2-diacyl-sn-glycerol 3-phosphate) by esterifying an acyl-group to the sn-2 position of the glycerol backbone. Next, magnesium-dependent phosphatidate phosphatase catalyzes the conversion of phosphatidic acid into diacylglycerol. Last, the enzyme diacylglycerol O-acyltransferase synthesizes triacylglycerol from diacylglycerol and a fatty acyl-CoA.

Pathway: De Novo Triacylglycerol Biosynthesis TG(18:1(11Z)/18:3(6Z,9Z,12Z)/20:1(11Z)) (SMP0090188, PW091208)